Polyketide sugar unit biosynthesis - Streptomyces sp. VN1
KEGG pathway strv00523
Organism: Streptomyces sp. VN1 (Prokaryotes > Bacteria > Actinomycetota > Streptomyces)
Genes are placed on KEGG's reference pathway by orthology. The organism may not use every step.
Only part of this genome's gene assignments is listed here.
Class: Metabolism > Metabolism of terpenoids and polyketides

[Reactions]
  dTDP-4-oxo-2,3,6-trideoxy-D-glucose => dTDP-4-amino-2,3,4,6-tetradeoxy-D-glucose. dTDP-4-oxo-2,3,6-trideoxy-D-glucose + L-Glutamate <=> dTDP-4-amino-2,3,4,6-tetradeoxy-D-glucose + 2-Oxoglutarate (R08931, EC 2.6.1.110). Catalysed by dTDP-4-dehydro-2,3,6-trideoxy-D-glucose 4-aminotransferase: EZV63_00325.
  D-Glucose 1-phosphate => dTDP-glucose. dTTP + D-Glucose 1-phosphate <=> Diphosphate + dTDP-glucose (R02328, EC 2.7.7.24). Catalysed by glucose-1-phosphate thymidylyltransferase: rfbA (EZV63_00125).
